Oxidative phosphorylation in Corynebacterium striatum ATCC 6940
Subsystem of AGORA 1.03 Corynebacterium striatum ATCC 6940, a genome-scale metabolic model of Corynebacterium striatum ATCC 6940. It holds 5 reactions and 7 genes.

1. Cytochrome Cbb3 oxidase (Ubiquinol) (CCOuq)
   4 proton [cytosol] + 0.5 O2 [cytosol] + Ubiquinol-8 [cytosol] => Water [cytosol] + 4 proton [extracellular space] + Ubiquinone-8 [cytosol]
   Genes: 525268.3.peg.1870 and 525268.3.peg.486 and 525268.3.peg.488

2. cytochrome-c oxidase (2 protons) (CYO1b)
   2 Ferrocytochrome C + 2 proton + 0.5 O2 => 2 Ferricytochrome c + Water  (cytosol)
   Genes: g.1991.peg.1188 or g.1991.peg.683 or g.1991.peg.1429

3. cytochrome-c oxidase (H+/e- = 2) (CYOO3), EC 1.9.3.1
   2 Ferrocytochrome C [cytosol] + 6 proton [cytosol] + 0.5 O2 [cytosol] => 2 Ferricytochrome c [cytosol] + Water [cytosol] + 4 proton [extracellular space]
   Genes: g.1991.peg.1429 and unknown gene and g.1991.peg.1188 and g.1991.peg.683

4. Cytochrome oxidase, proton pump (Menaquinol) (CYOmq)
   4 proton [cytosol] + Menaquinol 8 [cytosol] + 0.5 O2 [cytosol] => Water [cytosol] + 4 proton [extracellular space] + Menaquinone 8 [cytosol]
   Genes: 525268.3.peg.1870 and 525268.3.peg.486 and 525268.3.peg.488

5. Inorganic Diphosphatase (PPA), EC 3.6.1.1
   Water + Diphosphate => proton + 2 hydrogenphosphate  (cytosol)
   Genes: g.1991.peg.308